Fructose and mannose metabolism in Proteus penneri ATCC 35198
Subsystem of Proteus mirabilis ATCC 35198 (AlGepe/BioDataAnalysis), a genome-scale metabolic model of Proteus penneri ATCC 35198. It holds 6 reactions and 13 genes.

- ATP + L-fucose → proton + ADP + L-Fucose 1-phosphate in the cytosol. Fucokinase (EC 2.7.1.52), encoded by g.1703.peg.4228 or g.1703.peg.3532 or g.1703.peg.4101 or g.1703.peg.3434.
- D-glucose ⇌ D-Fructose in the cytosol. xylose isomerase (EC 5.3.1.5), encoded by g.1703.peg.3278 or g.1703.peg.2892 or g.1703.peg.2540.
- ATP + D-Fructose → proton + D-Fructose 6-phosphate + ADP in the cytosol. hexokinase (D-fructose:ATP) (EC 2.7.1.1), encoded by g.1703.peg.438 or g.1703.peg.237.
- ATP + D-Fructose → proton + ADP + D-Fructose 1-phosphate in the cytosol. ketohexokinase (EC 2.7.1.3), encoded by g.1703.peg.1793 or g.1703.peg.1580.
- D-Fructose 1-phosphate ⇌ D-Glyceraldehyde + Dihydroxyacetone phosphate in the cytosol. D-Fructose 1-phosphate D-glyceraldehyde-3-phosphate-lyase (EC 4.1.2.13), encoded by g.1703.peg.3.
- ATP + D-Glyceraldehyde → proton + ADP + Glyceraldehyde 3-phosphate in the cytosol. triokinase (EC 2.7.1.28), encoded by g.1703.peg.1503.